999422.3 (emmamglass/ProbioticsAndWomensHealth): Chlorocyclohexane and chlorobenzene degradation
Organism: Segatella maculosa OT 289
7 reactions and 3 genes.
The model file names no subsystems; reactions are grouped by the subsystem or pathway that their identifiers have in BiGG, VMH, KEGG or MetaCyc, so a group may be only a fragment of its pathway.
The model names genes by KEGG entries, such as vac:E4Z98_07190. These are probably homologs, not this organism's own genes.

1. Chloroacetic acid halidohydrolase (rxn03599_c), EC 3.8.1.2, 3.8.1.3
   Chloroacetic acid + H2O ⇌ Cl- + H+ + Glycolate  (cytosol)
   Genes: vac:E4Z98_07190

2. 4-carboxymethylenebut-2-en-4-olide lactonohydrolase (rxn38509_c), EC 3.1.1.45
   trans-4-Carboxymethylenebut-2-en-4-olide + H2O ⇌ Maleylacetate + H+  (cytosol)
   Genes: thc:TCCBUS3UF1_17280

3. 4-Carboxymethylenebut-2-en-4-olide lactonohydrolase (rxn38059_c), EC 3.1.1.45
   4-Carboxymethylenebut-2-en-4-olide + H2O ⇌ H+ + Maleylacetate  (cytosol)
   Genes: thc:TCCBUS3UF1_17280

4. 4-carboxymethylenebut-2-en-4-olide lactonohydrolase (rxn04650_c), EC 3.1.1.45
   2,5-Dichloro-carboxymethylenebut-2-en-4-olide + H2O → 2,5-Dichloro-4-oxohex-2-enedioate + H+  (cytosol)
   Genes: thc:TCCBUS3UF1_17280

5. 2,3,5-trichlorodienelactone lactonohydrolase (rxn15998_c), EC 3.1.1.45
   2,3,5-Trichlorodienelactone + H2O → 2,3,5-Trichloromaleylacetate + H+  (cytosol)
   Genes: thc:TCCBUS3UF1_17280

6. Protoanemonin lactonohydrolase (rxn03800_c), EC 3.1.1.45
   Protoanemonin + H2O ⇌ cis-Acetylacrylate + H+  (cytosol)
   Genes: thc:TCCBUS3UF1_17280

7. rxn03706 (rxn03706_c), EC 1.13.11.2
   4-Chlorocatechol + O2 → 5-Chloro-2-hydroxymuconic semialdehyde + H+  (cytosol)
   Genes: sdj:NCTC13534_00262

Genes: vac:E4Z98_07190, thc:TCCBUS3UF1_17280, sdj:NCTC13534_00262